Halomonas_elongata_Model (EnuhBlaise/Halomonas-elongata-Genome-Scale-Model): Cell Envelope Biosynthesis
Organism: Halomonas elongata
114 reactions and 51 genes.
The model file names no subsystems; reactions are grouped by the subsystem or pathway that their identifiers have in BiGG, VMH, KEGG or MetaCyc, so a group may be only a fragment of its pathway.

1. 3-oxoacyl-[acyl-carrier-protein] reductase (n-C4:0) (3OAR40), EC 1.1.1.100
   Acetoacetyl-ACP + H+ + NADPH ⇌ (3R)-3-Hydroxyacyl-[acyl-carrier protein] + NADP+  (cytosol)
   Genes: fig_6666666_879901_peg_1496 or fig_6666666_879901_peg_1976 or fig_6666666_879901_peg_3264 or fig_6666666_879901_peg_3955

2. 3-hydroxyacyl-[acyl-carrier-protein] dehydratase (n-C4:0) (3HAD40), EC 4.2.1.58
   (3R)-3-Hydroxyacyl-[acyl-carrier protein] → But-2-enoyl-[acyl-carrier protein] + H2O  (cytosol)
   Genes: fig_6666666_879901_peg_1740 or fig_6666666_879901_peg_602

3. Enoyl-[acyl-carrier-protein] reductase (NADH) (n-C4:0) (EAR40x), EC 2.3.1.-
   But-2-enoyl-[acyl-carrier protein] + H+ + NADH → Butyryl-ACP (n-C4:0ACP) + NAD+  (cytosol)
   Genes: fig_6666666_879901_peg_2519

4. 3-oxoacyl-[acyl-carrier-protein] synthase (n-C6:0) (3OAS60), EC 2.3.1.86
   Butyryl-ACP (n-C4:0ACP) + H+ + Malonyl-[acyl-carrier protein] → 3-Oxohexanoyl-[acyl-carrier protein] + Acyl carrier protein + CO2  (cytosol)
   Genes: fig_6666666_879901_peg_1847 or fig_6666666_879901_peg_1979 or fig_6666666_879901_peg_603 or fig_6666666_879901_peg_897

5. 3-oxoacyl-[acyl-carrier-protein] reductase (n-C6:0) (3OAR60), EC 2.3.1.86
   3-Oxohexanoyl-[acyl-carrier protein] + H+ + NADPH ⇌ (R)-3-Hydroxyhexanoyl-[acyl-carrier protein] + NADP+  (cytosol)
   Genes: fig_6666666_879901_peg_1496 or fig_6666666_879901_peg_1976 or fig_6666666_879901_peg_3264 or fig_6666666_879901_peg_3955

6. 3-hydroxyacyl-[acyl-carrier-protein] dehydratase (n-C6:0) (3HAD60), EC 4.2.1.59
   (R)-3-Hydroxyhexanoyl-[acyl-carrier protein] → H2O + Trans-Hex-2-enoyl-[acyl-carrier protein]  (cytosol)
   Genes: fig_6666666_879901_peg_1740 or fig_6666666_879901_peg_602

7. Enoyl-[acyl-carrier-protein] reductase (NADH) (n-C6:0) (EAR60x), EC 2.3.1.-
   H+ + NADH + Trans-Hex-2-enoyl-[acyl-carrier protein] → Hexanoyl-ACP (n-C6:0ACP) + NAD+  (cytosol)
   Genes: fig_6666666_879901_peg_2519

8. 3-oxoacyl-[acyl-carrier-protein] synthase (n-C8:0) (3OAS80), EC 2.3.1.86
   H+ + Hexanoyl-ACP (n-C6:0ACP) + Malonyl-[acyl-carrier protein] → 3-Oxooctanoyl-[acyl-carrier protein] + Acyl carrier protein + CO2  (cytosol)
   Genes: fig_6666666_879901_peg_1847 or fig_6666666_879901_peg_1979 or fig_6666666_879901_peg_603 or fig_6666666_879901_peg_897

9. 3-oxoacyl-[acyl-carrier-protein] reductase (n-C8:0) (3OAR80), EC 2.3.1.86
   3-Oxooctanoyl-[acyl-carrier protein] + H+ + NADPH ⇌ (R)-3-Hydroxyoctanoyl-[acyl-carrier protein] + NADP+  (cytosol)
   Genes: fig_6666666_879901_peg_1496 or fig_6666666_879901_peg_1976 or fig_6666666_879901_peg_3264 or fig_6666666_879901_peg_3955

10. 3-hydroxyacyl-[acyl-carrier-protein] dehydratase (n-C8:0) (3HAD80), EC 4.2.1.59
   (R)-3-Hydroxyoctanoyl-[acyl-carrier protein] → H2O + Trans-Oct-2-enoyl-[acyl-carrier protein]  (cytosol)
   Genes: fig_6666666_879901_peg_1740 or fig_6666666_879901_peg_602

11. Enoyl-[acyl-carrier-protein] reductase (NADH) (n-C8:0) (EAR80x), EC 2.3.1.-
   H+ + NADH + Trans-Oct-2-enoyl-[acyl-carrier protein] → NAD+ + Octanoyl-ACP (n-C8:0ACP)  (cytosol)
   Genes: fig_6666666_879901_peg_2519

12. 3-oxoacyl-[acyl-carrier-protein] synthase (n-C10:0) (3OAS100), EC 2.3.1.86
   H+ + Malonyl-[acyl-carrier protein] + Octanoyl-ACP (n-C8:0ACP) → 3-Oxodecanoyl-[acyl-carrier protein] + Acyl carrier protein + CO2  (cytosol)
   Genes: fig_6666666_879901_peg_1847 or fig_6666666_879901_peg_1979 or fig_6666666_879901_peg_603 or fig_6666666_879901_peg_897

13. 3-oxoacyl-[acyl-carrier-protein] reductase (n-C10:0) (3OAR100), EC 2.3.1.86
   3-Oxodecanoyl-[acyl-carrier protein] + H+ + NADPH ⇌ (R)-3-Hydroxydecanoyl-[acyl-carrier protein] + NADP+  (cytosol)
   Genes: fig_6666666_879901_peg_1496 or fig_6666666_879901_peg_1976 or fig_6666666_879901_peg_3264 or fig_6666666_879901_peg_3955

14. 3-hydroxyacyl-[acyl-carrier-protein] dehydratase (n-C10:0) (3HAD100), EC 4.2.1.59
   (R)-3-Hydroxydecanoyl-[acyl-carrier protein] → H2O + Trans-Dec-2-enoyl-[acyl-carrier protein]  (cytosol)
   Genes: fig_6666666_879901_peg_1740 or fig_6666666_879901_peg_602

15. Enoyl-[acyl-carrier-protein] reductase (NADH) (n-C10:0) (EAR100x), EC 2.3.1.-
   H+ + NADH + Trans-Dec-2-enoyl-[acyl-carrier protein] → Decanoyl-ACP (n-C10:0ACP) + NAD+  (cytosol)
   Genes: fig_6666666_879901_peg_2519

16. 3-oxoacyl-[acyl-carrier-protein] synthase (n-C12:0) (3OAS120), EC 2.3.1.86
   Decanoyl-ACP (n-C10:0ACP) + H+ + Malonyl-[acyl-carrier protein] → 3-Oxododecanoyl-[acyl-carrier protein] + Acyl carrier protein + CO2  (cytosol)
   Genes: fig_6666666_879901_peg_1847 or fig_6666666_879901_peg_1979 or fig_6666666_879901_peg_603 or fig_6666666_879901_peg_897

17. 3-oxoacyl-[acyl-carrier-protein] reductase (n-C12:0) (3OAR120), EC 2.3.1.86
   3-Oxododecanoyl-[acyl-carrier protein] + H+ + NADPH ⇌ (R)-3-Hydroxydodecanoyl-[acyl-carrier protein] + NADP+  (cytosol)
   Genes: fig_6666666_879901_peg_1496 or fig_6666666_879901_peg_1976 or fig_6666666_879901_peg_3264 or fig_6666666_879901_peg_3955

18. 3-hydroxyacyl-[acyl-carrier-protein] dehydratase (n-C12:0) (3HAD120), EC 4.2.1.59
   (R)-3-Hydroxydodecanoyl-[acyl-carrier protein] → H2O + Trans-Dodec-2-enoyl-[acyl-carrier protein]  (cytosol)
   Genes: fig_6666666_879901_peg_1740 or fig_6666666_879901_peg_602

19. Enoyl-[acyl-carrier-protein] reductase (NADH) (n-C12:0) (EAR120x), EC 2.3.1.-
   H+ + NADH + Trans-Dodec-2-enoyl-[acyl-carrier protein] → Dodecanoyl-ACP (n-C12:0ACP) + NAD+  (cytosol)
   Genes: fig_6666666_879901_peg_2519

20. 3-oxoacyl-[acyl-carrier-protein] synthase (n-C14:0) (3OAS140), EC 2.3.1.86
   Dodecanoyl-ACP (n-C12:0ACP) + H+ + Malonyl-[acyl-carrier protein] → 3-Oxotetradecanoyl-[acyl-carrier protein] + Acyl carrier protein + CO2  (cytosol)
   Genes: fig_6666666_879901_peg_1847 or fig_6666666_879901_peg_1979 or fig_6666666_879901_peg_603 or fig_6666666_879901_peg_897

21. 3-oxoacyl-[acyl-carrier-protein] reductase (n-C14:0) (3OAR140), EC 2.3.1.86
   3-Oxotetradecanoyl-[acyl-carrier protein] + H+ + NADPH ⇌ (R)-3-Hydroxytetradecanoyl-[acyl-carrier protein] + NADP+  (cytosol)
   Genes: fig_6666666_879901_peg_1496 or fig_6666666_879901_peg_1976 or fig_6666666_879901_peg_3264 or fig_6666666_879901_peg_3955

22. 3-hydroxyacyl-[acyl-carrier-protein] dehydratase (n-C14:0) (3HAD140), EC 4.2.1.59
   (R)-3-Hydroxytetradecanoyl-[acyl-carrier protein] → H2O + Trans-Tetradec-2-enoyl-[acyl-carrier protein]  (cytosol)
   Genes: fig_6666666_879901_peg_1740 or fig_6666666_879901_peg_602

23. Enoyl-[acyl-carrier-protein] reductase (NADH) (n-C14:0) (EAR140x), EC 2.3.1.-
   H+ + NADH + Trans-Tetradec-2-enoyl-[acyl-carrier protein] → Myristoyl-ACP (n-C14:0ACP) + NAD+  (cytosol)
   Genes: fig_6666666_879901_peg_2519

24. 3-oxoacyl-[acyl-carrier-protein] synthase (n-C16:0) (3OAS160), EC 2.3.1.86
   H+ + Malonyl-[acyl-carrier protein] + Myristoyl-ACP (n-C14:0ACP) → 3-Oxohexadecanoyl-[acyl-carrier protein] + Acyl carrier protein + CO2  (cytosol)
   Genes: fig_6666666_879901_peg_1847 or fig_6666666_879901_peg_1979 or fig_6666666_879901_peg_603 or fig_6666666_879901_peg_897

25. 3-oxoacyl-[acyl-carrier-protein] reductase (n-C16:0) (3OAR160), EC 2.3.1.86
   3-Oxohexadecanoyl-[acyl-carrier protein] + H+ + NADPH ⇌ R-3-hydroxypalmitoyl-[acyl-carrier protein] + NADP+  (cytosol)
   Genes: fig_6666666_879901_peg_1496 or fig_6666666_879901_peg_1976 or fig_6666666_879901_peg_3264 or fig_6666666_879901_peg_3955

26. 3-hydroxyacyl-[acyl-carrier-protein] dehydratase (n-C16:0) (3HAD160), EC 4.2.1.59
   R-3-hydroxypalmitoyl-[acyl-carrier protein] → H2O + Trans-Hexadec-2-enoyl-[acyl-carrier protein]  (cytosol)
   Genes: fig_6666666_879901_peg_1740 or fig_6666666_879901_peg_602

27. Enoyl-[acyl-carrier-protein] reductase (NADH) (n-C16:0) (EAR160x), EC 1.3.1.9
   H+ + NADH + Trans-Hexadec-2-enoyl-[acyl-carrier protein] → NAD+ + Palmitoyl-ACP (n-C16:0ACP)  (cytosol)
   Genes: fig_6666666_879901_peg_2519

28. 3-oxoacyl-[acyl-carrier-protein] synthase (n-C18:0) (3OAS180), EC 2.3.1.41
   H+ + Malonyl-[acyl-carrier protein] + Palmitoyl-ACP (n-C16:0ACP) → 3-Oxooctadecanoyl-[acyl-carrier protein] + Acyl carrier protein + CO2  (cytosol)
   Genes: fig_6666666_879901_peg_1847 or fig_6666666_879901_peg_1979 or fig_6666666_879901_peg_603 or fig_6666666_879901_peg_897

29. 3-oxoacyl-[acyl-carrier-protein] reductase (n-C18:0) (3OAR180), EC 1.1.1.100
   3-Oxooctadecanoyl-[acyl-carrier protein] + H+ + NADPH ⇌ (R)-3-Hydroxyoctadecanoyl-[acyl-carrier protein] + NADP+  (cytosol)
   Genes: fig_6666666_879901_peg_1496 or fig_6666666_879901_peg_1976 or fig_6666666_879901_peg_3264 or fig_6666666_879901_peg_3955

30. 3-hydroxyacyl-[acyl-carrier-protein] dehydratase (n-C18:0) (3HAD180), EC 4.2.1.61
   (R)-3-Hydroxyoctadecanoyl-[acyl-carrier protein] → H2O + Trans-octadec-2-enoyl-[acyl-carrier protein]  (cytosol)
   Genes: fig_6666666_879901_peg_1740 or fig_6666666_879901_peg_602

31. Enoyl-[acyl-carrier-protein] reductase (NADH) (n-C18:0) (EAR180x), EC 1.3.1.9
   H+ + NADH + Trans-octadec-2-enoyl-[acyl-carrier protein] → NAD+ + Octadecanoyl-ACP (n-C18:0ACP)  (cytosol)
   Genes: fig_6666666_879901_peg_2519

32. Acyl-[acyl-carrier-protein] synthetase (n-C14:0) (AACPS1), EC 6.2.1.20
   Acyl carrier protein + ATP + Tetradecanoate (n-C14:0) → AMP + Myristoyl-ACP (n-C14:0ACP) + Diphosphate  (cytosol)
   Genes: fig_6666666_879901_peg_1505 or fig_6666666_879901_peg_1977

33. Fatty-acyl-ACP hydrolase (FA140ACPHi), EC 3.1.2.14
   H2O + Myristoyl-ACP (n-C14:0ACP) → Acyl carrier protein + H+ + Tetradecanoate (n-C14:0)  (cytosol)
   Genes: fig_6666666_879901_peg_236

34. Acyl-[acyl-carrier-protein] synthetase  (n-C14:1) (AACPS2), EC 6.2.1.20
   Acyl carrier protein + ATP + Tetradecenoate (n-C14:1) → AMP + Diphosphate + Cis-tetradec-7-enoyl-[acyl-carrier protein] (n-C14:1)  (cytosol)
   Genes: fig_6666666_879901_peg_1505 or fig_6666666_879901_peg_1977

35. 3-oxoacyl-[acyl-carrier-protein] synthase (n-C16:1) (3OAS161), EC 2.3.1.41
   H+ + Malonyl-[acyl-carrier protein] + Cis-tetradec-7-enoyl-[acyl-carrier protein] (n-C14:1) → 3-oxo-cis-palm-9-eoyl-[acyl-carrier protein] + Acyl carrier protein + CO2  (cytosol)
   Genes: fig_6666666_879901_peg_1847 or fig_6666666_879901_peg_603 or fig_6666666_879901_peg_897

36. 3-oxoacyl-[acyl-carrier-protein] reductase (n-C16:1) (3OAR161), EC 1.1.1.100
   3-oxo-cis-palm-9-eoyl-[acyl-carrier protein] + H+ + NADPH → (R)-3-hydroxy-cis-palm-9-eoyl-[acyl-carrier protein] + NADP+  (cytosol)
   Genes: fig_6666666_879901_peg_1496 or fig_6666666_879901_peg_1976 or fig_6666666_879901_peg_3264 or fig_6666666_879901_peg_3955

37. 3-hydroxyacyl-[acyl-carrier-protein] dehydratase (n-C16:1) (3HAD161), EC 4.2.1.61
   (R)-3-hydroxy-cis-palm-9-eoyl-[acyl-carrier protein] → H2O + Trans-3-cis-9-palmitoleoyl-[acyl-carrier protein]  (cytosol)
   Genes: fig_6666666_879901_peg_1740 or fig_6666666_879901_peg_602

38. Enoyl-[acyl-carrier-protein] reductase (NADH) (n-C16:1) (EAR161x), EC 1.3.1.9
   H+ + NADH + Trans-3-cis-9-palmitoleoyl-[acyl-carrier protein] → Cis-hexadec-9-enoyl-[acyl-carrier protein] (n-C16:1) + NAD+  (cytosol)
   Genes: fig_6666666_879901_peg_2519

39. 3-oxoacyl-[acyl-carrier-protein] synthase (n-C18:1) (3OAS181), EC 2.3.1.179
   H+ + Cis-hexadec-9-enoyl-[acyl-carrier protein] (n-C16:1) + Malonyl-[acyl-carrier protein] → 3-oxo-cis-vacc-11-enoyl-[acyl-carrier protein] + Acyl carrier protein + CO2  (cytosol)
   Genes: fig_6666666_879901_peg_1847 or fig_6666666_879901_peg_1979 or fig_6666666_879901_peg_603 or fig_6666666_879901_peg_897

40. 3-oxoacyl-[acyl-carrier-protein] reductase (n-C18:1) (3OAR181), EC 1.1.1.100
   3-oxo-cis-vacc-11-enoyl-[acyl-carrier protein] + H+ + NADPH → (R)-3-hydroxy-cis-vacc-11-enoyl-[acyl-carrier protein] + NADP+  (cytosol)
   Genes: fig_6666666_879901_peg_1496 or fig_6666666_879901_peg_1976 or fig_6666666_879901_peg_3264 or fig_6666666_879901_peg_3955

41. 3-hydroxyacyl-[acyl-carrier-protein] dehydratase (n-C18:1) (3HAD181), EC 4.2.1.61
   (R)-3-hydroxy-cis-vacc-11-enoyl-[acyl-carrier protein] → H2O + Trans-3-cis-11-vacceoyl-[acyl-carrier protein]  (cytosol)
   Genes: fig_6666666_879901_peg_1740 or fig_6666666_879901_peg_602

42. Enoyl-[acyl-carrier-protein] reductase (NADH) (n-C18:1) (EAR181x), EC 1.3.1.9
   H+ + NADH + Trans-3-cis-11-vacceoyl-[acyl-carrier protein] → NAD+ + Cis-octadec-11-enoyl-[acyl-carrier protein] (n-C18:1)  (cytosol)
   Genes: fig_6666666_879901_peg_2519

43. Acyl-[acyl-carrier-protein] synthetase  (n-C16:0) (AACPS3), EC 6.2.1.20
   Acyl carrier protein + ATP + Hexadecanoate (n-C16:0) → AMP + Palmitoyl-ACP (n-C16:0ACP) + Diphosphate  (cytosol)
   Genes: fig_6666666_879901_peg_1505 or fig_6666666_879901_peg_1977

44. Fatty-acyl-ACP hydrolase (FA160ACPHi), EC 3.1.2.14
   H2O + Palmitoyl-ACP (n-C16:0ACP) → Acyl carrier protein + H+ + Hexadecanoate (n-C16:0)  (cytosol)
   Genes: fig_6666666_879901_peg_236

45. Acyl-[acyl-carrier-protein] synthetase  (n-C16:1) (AACPS4)
   Acyl carrier protein + ATP + Hexadecenoate (n-C16:1) → AMP + Cis-hexadec-9-enoyl-[acyl-carrier protein] (n-C16:1) + Diphosphate  (cytosol)
   Genes: fig_6666666_879901_peg_1505 or fig_6666666_879901_peg_1977

46. Fatty-acyl-ACP hydrolase (FA161ACPHi), EC 3.1.2.14
   H2O + Cis-hexadec-9-enoyl-[acyl-carrier protein] (n-C16:1) → Acyl carrier protein + H+ + Hexadecenoate (n-C16:1)  (cytosol)
   Genes: fig_6666666_879901_peg_236

47. Acyl-[acyl-carrier-protein] synthetase  (n-C18:1) (AACPS5)
   Acyl carrier protein + ATP + Octadecenoate (n-C18:1) → AMP + Cis-octadec-11-enoyl-[acyl-carrier protein] (n-C18:1) + Diphosphate  (cytosol)
   Genes: fig_6666666_879901_peg_1505 or fig_6666666_879901_peg_1977

48. Acyl-[acyl-carrier-protein] synthetase  (n-C18:0) (AACPS6), EC 6.2.1.20
   Acyl carrier protein + ATP + Octadecanoate (n-C18:0) → AMP + Octadecanoyl-ACP (n-C18:0ACP) + Diphosphate  (cytosol)
   Genes: fig_6666666_879901_peg_1505 or fig_6666666_879901_peg_1977

49. Acyl-[acyl-carrier-protein] synthetase  (n-C12:0) (AACPS7), EC 6.2.1.
   Acyl carrier protein + ATP + Dodecanoate (n-C12:0) → AMP + Dodecanoyl-ACP (n-C12:0ACP) + Diphosphate  (cytosol)
   Genes: fig_6666666_879901_peg_1505 or fig_6666666_879901_peg_1977

50. Fatty-acyl-ACP hydrolase (FA120ACPHi), EC 3.1.2.21
   Dodecanoyl-ACP (n-C12:0ACP) + H2O → Acyl carrier protein + Dodecanoate (n-C12:0) + H+  (cytosol)
   Genes: fig_6666666_879901_peg_236

51. Acyl-[acyl-carrier-protein] synthetase  (n-C10:0) (AACPS8), EC 6.2.1.20
   Acyl carrier protein + ATP + Decanoate (n-C10:0) → AMP + Decanoyl-ACP (n-C10:0ACP) + Diphosphate  (cytosol)
   Genes: fig_6666666_879901_peg_1505 or fig_6666666_879901_peg_1977

52. Fatty-acyl-ACP hydrolase (FA100ACPHi), EC 3.1.2.21
   Decanoyl-ACP (n-C10:0ACP) + H2O → Acyl carrier protein + Decanoate (n-C10:0) + H+  (cytosol)
   Genes: fig_6666666_879901_peg_236

53. Acyl-[acyl-carrier-protein] synthetase  (n-C8:0) (AACPS9), EC 6.2.1.
   Acyl carrier protein + ATP + Octanoate (n-C8:0) → AMP + Octanoyl-ACP (n-C8:0ACP) + Diphosphate  (cytosol)
   Genes: fig_6666666_879901_peg_1505 or fig_6666666_879901_peg_1977

54. Fatty-acyl-ACP hydrolase (FA80ACPHi), EC 3.1.2.21
   H2O + Octanoyl-ACP (n-C8:0ACP) → Acyl carrier protein + H+ + Octanoate (n-C8:0)  (cytosol)
   Genes: fig_6666666_879901_peg_236

55. Fatty-acyl-ACP hydrolase (FA141ACPHi), EC 3.1.2.14
   H2O + Cis-tetradec-7-enoyl-[acyl-carrier protein] (n-C14:1) → Acyl carrier protein + H+ + Tetradecenoate (n-C14:1)  (cytosol)
   Genes: fig_6666666_879901_peg_236

56. Trans-2-decenoyl-ACP isomerase (T2DECAI)
   Trans-Dec-2-enoyl-[acyl-carrier protein] ⇌ Cis-dec-3-enoyl-[acyl-carrier protein] (n-C10:1)  (cytosol)
   Genes: fig_6666666_879901_peg_602

57. 3-oxoacyl-[acyl-carrier-protein] synthase (n-C12:1) (3OAS121), EC 2.3.1.41
   Cis-dec-3-enoyl-[acyl-carrier protein] (n-C10:1) + H+ + Malonyl-[acyl-carrier protein] → 3-oxo-cis-dodec-5-enoyl-[acyl-carrier protein] + Acyl carrier protein + CO2  (cytosol)
   Genes: fig_6666666_879901_peg_1847 or fig_6666666_879901_peg_603 or fig_6666666_879901_peg_897

58. 3-oxoacyl-[acyl-carrier-protein] reductase (n-C12:1) (3OAR121), EC 1.1.1.100
   3-oxo-cis-dodec-5-enoyl-[acyl-carrier protein] + H+ + NADPH → (R)-3-hydroxy-cis-dodec-5-enoyl-[acyl-carrier protein] + NADP+  (cytosol)
   Genes: fig_6666666_879901_peg_1496 or fig_6666666_879901_peg_1976 or fig_6666666_879901_peg_3264 or fig_6666666_879901_peg_3955

59. 3-hydroxyacyl-[acyl-carrier-protein] dehydratase (n-C12:1) (3HAD121), EC 4.2.1.61
   (R)-3-hydroxy-cis-dodec-5-enoyl-[acyl-carrier protein] → H2O + Trans-3-cis-5-dodecenoyl-[acyl-carrier protein]  (cytosol)
   Genes: fig_6666666_879901_peg_1740 or fig_6666666_879901_peg_602

60. Enoyl-[acyl-carrier-protein] reductase (NADH) (n-C12:1) (EAR121x), EC 1.3.1.9
   H+ + NADH + Trans-3-cis-5-dodecenoyl-[acyl-carrier protein] → Cis-dodec-5-enoyl-[acyl-carrier protein] (n-C12:1) + NAD+  (cytosol)
   Genes: fig_6666666_879901_peg_2519

61. 3-oxoacyl-[acyl-carrier-protein] synthase (n-C14:1) (3OAS141), EC 2.3.1.41
   Cis-dodec-5-enoyl-[acyl-carrier protein] (n-C12:1) + H+ + Malonyl-[acyl-carrier protein] → 3-oxo-cis-myristol-7-eoyl-[acyl-carrier protein] + Acyl carrier protein + CO2  (cytosol)
   Genes: fig_6666666_879901_peg_1847 or fig_6666666_879901_peg_603 or fig_6666666_879901_peg_897

62. 3-oxoacyl-[acyl-carrier-protein] reductase (n-C14:1) (3OAR141), EC 1.1.1.100
   3-oxo-cis-myristol-7-eoyl-[acyl-carrier protein] + H+ + NADPH → (R)-3-hydroxy-cis-myristol-7-eoyl-[acyl-carrier protein] + NADP+  (cytosol)
   Genes: fig_6666666_879901_peg_1496 or fig_6666666_879901_peg_1976 or fig_6666666_879901_peg_3264 or fig_6666666_879901_peg_3955

63. 3-hydroxyacyl-[acyl-carrier-protein] dehydratase (n-C14:1) (3HAD141), EC 4.2.1.61
   (R)-3-hydroxy-cis-myristol-7-eoyl-[acyl-carrier protein] → H2O + Trans-3-cis-7-myristoleoyl-[acyl-carrier protein]  (cytosol)
   Genes: fig_6666666_879901_peg_1740 or fig_6666666_879901_peg_602

64. Enoyl-[acyl-carrier-protein] reductase (NADH) (n-C14:1) (EAR141x), EC 1.3.1.9
   H+ + NADH + Trans-3-cis-7-myristoleoyl-[acyl-carrier protein] → NAD+ + Cis-tetradec-7-enoyl-[acyl-carrier protein] (n-C14:1)  (cytosol)
   Genes: fig_6666666_879901_peg_2519

65. D-alanine-D-alanine ligase (reversible) (ALAALAr), EC 6.3.2.4
   2 D-Alanine + ATP ⇌ ADP + D-Alanyl-D-alanine + H+ + Phosphate  (cytosol)
   Genes: fig_6666666_879901_peg_3626

66. UDP-N-acetylmuramoyl-L-alanyl-D-glutamyl-meso-2,6-diaminopimeloyl-D-alanyl-D-alanine synthetase (UGMDDS), EC 6.3.2.10
   D-Alanyl-D-alanine + ATP + UDP-N-acetylmuramoyl-L-alanyl-D-gamma-glutamyl-meso-2,6-diaminopimelate → ADP + H+ + Phosphate + UDP-N-acetylmuramoyl-L-alanyl-D-glutamyl-meso-2,6-diaminopimeloyl-D-alanyl-D-alanine  (cytosol)
   Genes: fig_6666666_879901_peg_3632

67. Phospho-N-acetylmuramoyl-pentapeptide-transferase (meso-2,6-diaminopimelate) (PAPPT3), EC 2.7.8.13
   Undecaprenyl phosphate + UDP-N-acetylmuramoyl-L-alanyl-D-glutamyl-meso-2,6-diaminopimeloyl-D-alanyl-D-alanine → Undecaprenyl-diphospho-N-acetylmuramoyl-L-alanyl-D-glutamyl-meso-2,6-diaminopimeloyl-D-alanyl-D-alanine + UMP  (cytosol)
   Genes: fig_6666666_879901_peg_3631

68. UDP-N-acetylglucosamine-N-acetylmuramyl-(pentapeptide)pyrophosphoryl-undecaprenol N-acetylglucosamine transferase (UAGPT3), EC 2.4.1.227
   UDP-N-acetyl-D-glucosamine + Undecaprenyl-diphospho-N-acetylmuramoyl-L-alanyl-D-glutamyl-meso-2,6-diaminopimeloyl-D-alanyl-D-alanine → H+ + Undecaprenyl-diphospho-N-acetylmuramoyl-(N-acetylglucosamine)-L-ala-D-glu-meso-2,6-diaminopimeloyl-D-ala-D-ala + UDP  (cytosol)
   Genes: fig_6666666_879901_peg_3628

69. Fatty-acid-CoA ligase (decanoate transport via vectoral Co-A coupling) (FACOAL100t2pp)
   ATP [cytosol] + CoA [cytosol] + Decanoate (n-C10:0) [periplasm] + H+ [periplasm] → AMP [cytosol] + Decanoyl-CoA (n-C10:0CoA) [cytosol] + H+ [cytosol] + Diphosphate [cytosol]
   Genes: fig_6666666_879901_peg_1828 or fig_6666666_879901_peg_1849 or fig_6666666_879901_peg_405

70. Fatty-acid-CoA thioesterase (decanoate) (FACOAE100), EC 3.1.2.2
   Decanoyl-CoA (n-C10:0CoA) + H2O → CoA + Decanoate (n-C10:0) + H+  (cytosol)
   Genes: fig_6666666_879901_peg_2524

71. Fatty-acid-CoA ligase (dodecanoate transport via vectoral Co-A coupling) (FACOAL120t2pp)
   ATP [cytosol] + CoA [cytosol] + Dodecanoate (n-C12:0) [periplasm] + H+ [periplasm] → AMP [cytosol] + Dodecanoyl-CoA (n-C12:0CoA) [cytosol] + H+ [cytosol] + Diphosphate [cytosol]
   Genes: fig_6666666_879901_peg_1828 or fig_6666666_879901_peg_1849 or fig_6666666_879901_peg_405

72. Fatty-acid-CoA thioesterase (dodecanoate) (FACOAE120), EC 3.1.2.2
   Dodecanoyl-CoA (n-C12:0CoA) + H2O → CoA + Dodecanoate (n-C12:0) + H+  (cytosol)
   Genes: fig_6666666_879901_peg_2524

73. Fatty-acid-CoA ligase (tetradecanoate transport via vectoral Co-A coupling) (FACOAL140t2pp)
   ATP [cytosol] + CoA [cytosol] + H+ [periplasm] + Tetradecanoate (n-C14:0) [periplasm] → AMP [cytosol] + H+ [cytosol] + Diphosphate [cytosol] + Tetradecanoyl-CoA (n-C14:0CoA) [cytosol]
   Genes: fig_6666666_879901_peg_1828 or fig_6666666_879901_peg_1849 or fig_6666666_879901_peg_405

74. Fatty-acid-CoA thioesterase (tetradecanoate) (FACOAE140), EC 3.1.2.2
   H2O + Tetradecanoyl-CoA (n-C14:0CoA) → CoA + H+ + Tetradecanoate (n-C14:0)  (cytosol)
   Genes: fig_6666666_879901_peg_2524 or fig_6666666_879901_peg_3310

75. Fatty-acid-CoA ligase (tetradecenoate transport via vectoral Co-A coupling) (FACOAL141t2pp)
   ATP [cytosol] + CoA [cytosol] + H+ [periplasm] + Tetradecenoate (n-C14:1) [periplasm] → AMP [cytosol] + H+ [cytosol] + Diphosphate [cytosol] + Tetradecenoyl-CoA (n-C14:1CoA) [cytosol]
   Genes: fig_6666666_879901_peg_405

76. Fatty-acid-CoA thioesterase (tetradecenoate) (FACOAE141)
   H2O + Tetradecenoyl-CoA (n-C14:1CoA) → CoA + H+ + Tetradecenoate (n-C14:1)  (cytosol)
   Genes: fig_6666666_879901_peg_2524

77. Fatty-acid-CoA ligase (hexadecanoate transport via vectoral Co-A coupling) (FACOAL160t2pp)
   ATP [cytosol] + CoA [cytosol] + H+ [periplasm] + Hexadecanoate (n-C16:0) [periplasm] → AMP [cytosol] + H+ [cytosol] + Palmitoyl-CoA (n-C16:0CoA) [cytosol] + Diphosphate [cytosol]
   Genes: fig_6666666_879901_peg_1828 or fig_6666666_879901_peg_1849 or fig_6666666_879901_peg_405

78. Fatty-acid-CoA thioesterase (hexadecanoate) (FACOAE160), EC 3.1.2.22
   H2O + Palmitoyl-CoA (n-C16:0CoA) → CoA + H+ + Hexadecanoate (n-C16:0)  (cytosol)
   Genes: fig_6666666_879901_peg_2524 or fig_6666666_879901_peg_3310

79. Fatty-acid-CoA ligase (hexadecenoate transport via vectoral Co-A coupling) (FACOAL161t2pp)
   ATP [cytosol] + CoA [cytosol] + H+ [periplasm] + Hexadecenoate (n-C16:1) [periplasm] → AMP [cytosol] + H+ [cytosol] + Hexadecenoyl-CoA (n-C16:1CoA) [cytosol] + Diphosphate [cytosol]
   Genes: fig_6666666_879901_peg_405

80. Fatty-acid-CoA thioesterase (hexadecenoate) (FACOAE161)
   H2O + Hexadecenoyl-CoA (n-C16:1CoA) → CoA + H+ + Hexadecenoate (n-C16:1)  (cytosol)
   Genes: fig_6666666_879901_peg_2524 or fig_6666666_879901_peg_3310

81. Fatty-acid-CoA ligase (octadecanoate transport via vectoral Co-A coupling) (FACOAL180t2pp)
   ATP [cytosol] + CoA [cytosol] + H+ [periplasm] + Octadecanoate (n-C18:0) [periplasm] → AMP [cytosol] + H+ [cytosol] + Diphosphate [cytosol] + Stearoyl-CoA (n-C18:0CoA) [cytosol]
   Genes: fig_6666666_879901_peg_405

82. Fatty-acid-CoA thioesterase (octadecanoate) (FACOAE180), EC 3.1.2.2
   H2O + Stearoyl-CoA (n-C18:0CoA) → CoA + H+ + Octadecanoate (n-C18:0)  (cytosol)
   Genes: fig_6666666_879901_peg_2524

83. Fatty-acid-CoA ligase (octadecenoate transport via vectoral Co-A coupling) (FACOAL181t2pp)
   ATP [cytosol] + CoA [cytosol] + H+ [periplasm] + Octadecenoate (n-C18:1) [periplasm] → AMP [cytosol] + H+ [cytosol] + Octadecenoyl-CoA (n-C18:1CoA) [cytosol] + Diphosphate [cytosol]
   Genes: fig_6666666_879901_peg_405

84. Fatty-acid-CoA thioesterase (octadecenoate) (FACOAE181)
   H2O + Octadecenoyl-CoA (n-C18:1CoA) → CoA + H+ + Octadecenoate (n-C18:1)  (cytosol)
   Genes: fig_6666666_879901_peg_2524

85. Fatty-acid-CoA ligase (hexanoate transport via vectoral Co-A coupling) (FACOAL60t2pp)
   ATP [cytosol] + CoA [cytosol] + H+ [periplasm] + Hexanoate (n-C6:0) [periplasm] → AMP [cytosol] + H+ [cytosol] + Hexanoyl-CoA (n-C6:0CoA) [cytosol] + Diphosphate [cytosol]
   Genes: fig_6666666_879901_peg_1828 or fig_6666666_879901_peg_1849 or fig_6666666_879901_peg_405

86. Fatty-acid-CoA thioesterase (hexanoate) (FACOAE60)
   H2O + Hexanoyl-CoA (n-C6:0CoA) → CoA + H+ + Hexanoate (n-C6:0)  (cytosol)
   Genes: fig_6666666_879901_peg_2524

87. Fatty-acid-CoA ligase (octanoate transport via vectoral Co-A coupling) (FACOAL80t2pp)
   ATP [cytosol] + CoA [cytosol] + H+ [periplasm] + Octanoate (n-C8:0) [periplasm] → AMP [cytosol] + H+ [cytosol] + Octanoyl-CoA (n-C8:0CoA) [cytosol] + Diphosphate [cytosol]
   Genes: fig_6666666_879901_peg_1828 or fig_6666666_879901_peg_1849 or fig_6666666_879901_peg_405

88. Fatty-acid-CoA thioesterase (octanoate) (FACOAE80)
   H2O + Octanoyl-CoA (n-C8:0CoA) → CoA + H+ + Octanoate (n-C8:0)  (cytosol)
   Genes: fig_6666666_879901_peg_2524

89. Glucosamine-1-phosphate N-acetyltransferase (G1PACT), EC 2.3.1.157
   Acetyl-CoA + D-Glucosamine 1-phosphate → N-Acetyl-D-glucosamine 1-phosphate + CoA + H+  (cytosol)
   Genes: fig_6666666_879901_peg_1814 or fig_6666666_879901_peg_670

90. UDP-N-acetylglucosamine diphosphorylase (UAGDP), EC 2.7.7.23
   N-Acetyl-D-glucosamine 1-phosphate + H+ + UTP → Diphosphate + UDP-N-acetyl-D-glucosamine  (cytosol)
   Genes: fig_6666666_879901_peg_1814 or fig_6666666_879901_peg_670

91. UDP-N-acetylglucosamine 1-carboxyvinyltransferase (UAGCVT), EC 2.5.1.7
   Phosphoenolpyruvate + UDP-N-acetyl-D-glucosamine → Phosphate + UDP-N-acetyl-3-O-(1-carboxyvinyl)-D-glucosamine  (cytosol)
   Genes: fig_6666666_879901_peg_3655

92. UDP-N-acetylenolpyruvoylglucosamine reductase (UAPGR), EC 1.3.1.98
   H+ + NADPH + UDP-N-acetyl-3-O-(1-carboxyvinyl)-D-glucosamine → NADP+ + UDP-N-acetylmuramate  (cytosol)
   Genes: fig_6666666_879901_peg_1960

93. UDP-N-acetylmuramoyl-L-alanine synthetase (UAMAS), EC 6.3.2.8
   L-Alanine + ATP + UDP-N-acetylmuramate → ADP + H+ + Phosphate + UDP-N-acetylmuramoyl-L-alanine  (cytosol)
   Genes: fig_6666666_879901_peg_3627

94. UDP-N-acetylmuramoyl-L-alanyl-D-glutamate synthetase (UAMAGS), EC 6.3.2.9
   ATP + D-Glutamate + UDP-N-acetylmuramoyl-L-alanine → ADP + H+ + Phosphate + UDP-N-acetylmuramoyl-L-alanyl-D-glutamate  (cytosol)
   Genes: fig_6666666_879901_peg_3630

95. UDP-N-acetylmuramoyl-L-alanyl-D-glutamyl-meso-2,6-diaminopimelate synthetase (UAAGDS), EC 6.3.2.13
   Meso-2,6-Diaminoheptanedioate + ATP + UDP-N-acetylmuramoyl-L-alanyl-D-glutamate → ADP + H+ + Phosphate + UDP-N-acetylmuramoyl-L-alanyl-D-gamma-glutamyl-meso-2,6-diaminopimelate  (cytosol)
   Genes: fig_6666666_879901_peg_291 or fig_6666666_879901_peg_3633

96. Glucose-1-phosphate thymidylyltransferase (G1PTT), EC 2.7.7.24
   DTTP + D-Glucose 1-phosphate + H+ → DTDPglucose + Diphosphate  (cytosol)
   Genes: fig_6666666_879901_peg_2742 or fig_6666666_879901_peg_3855

97. DTDPglucose 4,6-dehydratase (TDPGDH), EC 4.2.1.46
   DTDPglucose → DTDP-4-dehydro-6-deoxy-D-glucose + H2O  (cytosol)
   Genes: fig_6666666_879901_peg_2743 or fig_6666666_879901_peg_3857 or fig_6666666_879901_peg_490

98. DTDP-4-dehydrorhamnose 3,5-epimerase (TDPDRE), EC 5.1.3.13
   DTDP-4-dehydro-6-deoxy-D-glucose → DTDP-4-dehydro-6-deoxy-L-mannose  (cytosol)
   Genes: fig_6666666_879901_peg_3854

99. DTDP-4-dehydrorhamnose reductase (TDPDRR), EC 1.1.1.133
   DTDP-4-dehydro-6-deoxy-L-mannose + H+ + NADPH → DTDP-L-rhamnose + NADP+  (cytosol)
   Genes: fig_6666666_879901_peg_3856

100. UTP-glucose-1-phosphate uridylyltransferase (irreversible) (GALUi), EC 2.7.7.9
   D-Glucose 1-phosphate + H+ + UTP → Diphosphate + UDPglucose  (cytosol)
   Genes: fig_6666666_879901_peg_183

101. UDPglucose 6-dehydrogenase (UDPGD), EC 1.1.1.22
   H2O + 2 NAD+ + UDPglucose → 3 H+ + 2 NADH + UDP-D-glucuronate  (cytosol)
   Genes: fig_6666666_879901_peg_1625 or fig_6666666_879901_peg_184

102. Glutamine-fructose-6-phosphate transaminase (GF6PTA), EC 2.6.1.16
   D-Fructose 6-phosphate + L-Glutamine → D-Glucosamine 6-phosphate + L-Glutamate  (cytosol)
   Genes: fig_6666666_879901_peg_3535 or fig_6666666_879901_peg_669

103. Phosphoglucosamine mutase (PGAMT), EC 5.4.2.10
   D-Glucosamine 1-phosphate ⇌ D-Glucosamine 6-phosphate  (cytosol)
   Genes: fig_6666666_879901_peg_3151

104. Glutamate racemase (GLUR), EC 5.1.1.3
   D-Glutamate ⇌ L-Glutamate  (cytosol)
   Genes: fig_6666666_879901_peg_3600

105. Murein D,D-carboxypeptidase (murein5px4p) (periplasm) (MDDCP1ex), EC 3.4.16.4
   H2O + Two disacharide linked murein units, pentapeptide crosslinked tetrapeptide (A2pm->D-ala) (middle of chain) → D-Alanine + Two disacharide linked murein units, tetrapeptide corsslinked tetrapeptide (A2pm->D-ala) (middle of chain)  (extracellular space)
   Genes: fig_6666666_879901_peg_3188

106. Murein D,D-carboxypeptidase (murein5px4px4p) (periplasm) (MDDCP2ex), EC 3.4.16.4
   H2O + Three disacharide linked murein units (pentapeptide crosslinked tetrapeptide (A2pm->D-ala) tetrapeptide corsslinked tetrapeptide (A2pm->D-ala)) (middle of chain) → D-Alanine + Three disacharide linked murein units (tetrapeptide crosslinked tetrapeptide (A2pm->D-ala) & tetrapeptide corsslinked tetrapeptide (A2pm->D-ala)) (middle of chain)  (extracellular space)
   Genes: fig_6666666_879901_peg_3188

107. Murein D,D-carboxypeptidase (murein5p5p) (periplasm) (MDDCP3ex), EC 3.4.16.4
   H2O + Two linked disacharide pentapeptide murein units (uncrosslinked, middle of chain) → D-Alanine + Two linked disacharide pentapeptide and tetrapeptide murein units (uncrosslinked, middle of chain)  (extracellular space)
   Genes: fig_6666666_879901_peg_3188

108. Murein D,D-carboxypeptidase (murein5p4p) (periplasm) (MDDCP4ex), EC 3.4.16.4
   H2O + Two linked disacharide pentapeptide and tetrapeptide murein units (uncrosslinked, middle of chain) → D-Alanine + Two linked disacharide tetrapeptide murein units (uncrosslinked, middle of chain)  (extracellular space)
   Genes: fig_6666666_879901_peg_3188

109. Murein D,D-carboxypeptidase (murein5p3p) (periplasm) (MDDCP5ex), EC 3.4.16.4
   H2O + Two linked disacharide pentapeptide and tripeptide murein units (uncrosslinked, middle of chain) → D-Alanine + Two linked disacharide tetrapeptide and tripeptide murein units (uncrosslinked, middle of chain)  (extracellular space)
   Genes: fig_6666666_879901_peg_3188

110. Myo-inositol 1-phosphatase (MI1PP), EC 3.1.3.25
   H2O + 1D-myo-Inositol 1-phosphate → Myo-Inositol + Phosphate  (cytosol)
   Genes: fig_6666666_879901_peg_1408 or fig_6666666_879901_peg_2887

111. Undecaprenyl-diphosphatase (UDCPDP)
   H2O + Undecaprenyl diphosphate → H+ + Phosphate + Undecaprenyl phosphate  (cytosol)
   Genes: fig_6666666_879901_peg_140 or fig_6666666_879901_peg_672

112. Undecaprenyl-diphosphatase (periplasm) (UDCPDPex)
   H2O + Undecaprenyl diphosphate → H+ + Phosphate + Undecaprenyl phosphate  (extracellular space)
   Genes: fig_6666666_879901_peg_672

113. GDP-mannose phyrophosphatase (GDPMNP), EC 3.6.1.21
   GDP-D-mannose + H2O → GMP + 2 H+ + D-Mannose 1-phosphate  (cytosol)

114. Mannose-1-phosphate guanylyltransferase (GDP) (MAN1PT2), EC 2.7.7.22
   GDP + H+ + D-Mannose 1-phosphate → GDP-D-mannose + Phosphate  (cytosol)
   Genes: fig_6666666_879901_peg_1814 or fig_6666666_879901_peg_3977

Genes: fig_6666666_879901_peg_1740, fig_6666666_879901_peg_602, fig_6666666_879901_peg_1496, fig_6666666_879901_peg_1976, fig_6666666_879901_peg_3264, fig_6666666_879901_peg_3955, fig_6666666_879901_peg_1847, fig_6666666_879901_peg_1979, fig_6666666_879901_peg_603, fig_6666666_879901_peg_897, fig_6666666_879901_peg_1505, fig_6666666_879901_peg_1977, fig_6666666_879901_peg_3626, fig_6666666_879901_peg_2519, fig_6666666_879901_peg_236, fig_6666666_879901_peg_2524, fig_6666666_879901_peg_3310, fig_6666666_879901_peg_1828, fig_6666666_879901_peg_1849, fig_6666666_879901_peg_405, fig_6666666_879901_peg_1814, fig_6666666_879901_peg_670, fig_6666666_879901_peg_2742, fig_6666666_879901_peg_3855, fig_6666666_879901_peg_183, fig_6666666_879901_peg_3535, fig_6666666_879901_peg_669, fig_6666666_879901_peg_3600, fig_6666666_879901_peg_3977, fig_6666666_879901_peg_3188, fig_6666666_879901_peg_1408, fig_6666666_879901_peg_2887, fig_6666666_879901_peg_3631, fig_6666666_879901_peg_3151, fig_6666666_879901_peg_3854, fig_6666666_879901_peg_3856, fig_6666666_879901_peg_2743, fig_6666666_879901_peg_3857, fig_6666666_879901_peg_490, fig_6666666_879901_peg_291, fig_6666666_879901_peg_3633, fig_6666666_879901_peg_3655, fig_6666666_879901_peg_3628, fig_6666666_879901_peg_3630, fig_6666666_879901_peg_3627, fig_6666666_879901_peg_1960, fig_6666666_879901_peg_140, fig_6666666_879901_peg_672, fig_6666666_879901_peg_1625, fig_6666666_879901_peg_184, fig_6666666_879901_peg_3632